# Nucleotide metabolism - Desulfitobacterium hafniense Y51
KEGG pathway dsy01232
Organism: Desulfitobacterium hafniense Y51 (Prokaryotes > Bacteria > Clostridia > Desulfitobacterium)
Projected from a reference pathway through KEGG orthologs, so not all of it need apply to this organism.
Class: Pathway map

Guanine ribonucleotide biosynthesis, IMP => GDP,GTP (module M00050, complete in this genome):
1. IMP => Xanthosine 5'-phosphate. IMP + NAD+ + H2O <=> Xanthosine 5'-phosphate + NADH + H+ (R01130, EC 1.1.1.205). Catalysed by IMP dehydrogenase: DSY2052.
2. Xanthosine 5'-phosphate => GMP. ATP + Xanthosine 5'-phosphate + Ammonia <=> AMP + Diphosphate + GMP (R01230, EC 6.3.5.2). Catalysed by GMP synthase (glutamine-hydrolysing): DSY3938. Alternatively: ATP + Xanthosine 5'-phosphate + L-Glutamine + H2O <=> AMP + Diphosphate + GMP + L-Glutamate (R01231, EC 6.3.5.2). Catalysed by GMP synthase (glutamine-hydrolysing): DSY3938.
3. GMP <=> GDP. ATP + GMP <=> ADP + GDP (R00332, EC 2.7.4.8). Catalysed by guanylate kinase: DSY2729.
4. GDP <=> GTP. ATP + GDP <=> ADP + GTP (R00330, EC 2.7.4.6). Catalysed by nucleoside-diphosphate kinase: DSY0202.

Pyrimidine ribonucleotide biosynthesis, UMP => UDP/UTP,CDP/CTP (module M00052, complete in this genome):
1. UMP <=> UDP. ATP + UMP <=> ADP + UDP (R00158, EC 2.7.4.22). Catalysed by uridylate kinase: DSY2544.
2. UDP <=> UTP. ATP + UDP <=> ADP + UTP (R00156, EC 2.7.4.6). Catalysed by nucleoside-diphosphate kinase: DSY0202.
3. UTP => CTP. ATP + UTP + Ammonia <=> ADP + Orthophosphate + CTP (R00571, EC 6.3.4.2). Catalysed by CTP synthase: DSY4944. Alternatively: ATP + UTP + L-Glutamine + H2O <=> ADP + Orthophosphate + CTP + L-Glutamate (R00573, EC 6.3.4.2). Catalysed by CTP synthase: DSY4944.
4. CTP <=> CDP. ATP + CDP <=> ADP + CTP (R00570, EC 2.7.4.6). Catalysed by nucleoside-diphosphate kinase: DSY0202.

Adenine ribonucleotide biosynthesis, IMP => ADP,ATP (module M00049, complete in this genome):
1. IMP => N6-(1,2-Dicarboxyethyl)-AMP. GTP + IMP + L-Aspartate <=> GDP + Orthophosphate + N6-(1,2-Dicarboxyethyl)-AMP (R01135, EC 6.3.4.4). Catalysed by adenylosuccinate synthase: DSY5027.
2. N6-(1,2-Dicarboxyethyl)-AMP => AMP. N6-(1,2-Dicarboxyethyl)-AMP <=> Fumarate + AMP (R01083, EC 4.3.2.2). Catalysed by adenylosuccinate lyase: DSY3932, DSY5028.
3. AMP <=> ADP. ATP + AMP <=> 2 ADP (R00127, EC 2.7.4.3). Catalysed by adenylate kinase: DSY0492.
4. ADP <=> ATP. ATP + NDP <=> ADP + Nucleoside triphosphate (R00331, EC 2.7.4.6). Catalysed by nucleoside-diphosphate kinase: DSY0202.

Deoxyribonucleotide biosynthesis, ADP/GDP/CDP/UDP => dATP/dGTP/dCTP/dUTP (module M00053, partly present):
1. ADP => dADP. dADP + Thioredoxin disulfide + H2O <=> Thioredoxin + ADP (R02017, EC 1.17.4.1). Catalysed by ribonucleoside-diphosphate reductase alpha chain: DSY0322.
2. dADP <=> dATP. ATP + dADP <=> ADP + dATP (R01137, EC 2.7.4.6). Catalysed by nucleoside-diphosphate kinase: DSY0202.
3. New starting compound: GDP => dGDP. dGDP + Thioredoxin disulfide + H2O <=> GDP + Thioredoxin (R02019, EC 1.17.4.1). Catalysed by ribonucleoside-diphosphate reductase alpha chain: DSY0322.
4. dGDP <=> dGTP. ATP + dGDP <=> ADP + dGTP (R01857, EC 2.7.4.6). Catalysed by nucleoside-diphosphate kinase: DSY0202.
5. New starting compound: CDP => dCDP. dCDP + Thioredoxin disulfide + H2O <=> Thioredoxin + CDP (R02024, EC 1.17.4.1). Catalysed by ribonucleoside-diphosphate reductase alpha chain: DSY0322.
6. dCDP <=> dCTP. ATP + dCDP <=> ADP + dCTP (R02326, EC 2.7.4.6). Catalysed by nucleoside-diphosphate kinase: DSY0202.
7. New starting compound: UDP <=> dUDP. dUDP + Thioredoxin disulfide + H2O <=> Thioredoxin + UDP (R02018, EC 1.17.4.1). Catalysed by ribonucleoside-diphosphate reductase alpha chain: DSY0322.
8. dUDP <=> dUTP. ATP + dUDP <=> ADP + dUTP (R02331, EC 2.7.4.6). Catalysed by nucleoside-diphosphate kinase: DSY0202.

Pyrimidine deoxyribonucleotide biosynthesis, UDP => dTTP (module M00938, partly present):
1. UDP <=> dUDP. Reaction R02018 (DSY0322), as in step 7 of module M00053.
2. dUDP <=> dUTP. Reaction R02331 (DSY0202), as in step 8 of module M00053.
3. dUTP => dUMP. dUTP + H2O <=> dUMP + Diphosphate (R02100, EC 3.6.1.23). Catalysed by dUTP diphosphatase: DSY2505.
4. dUMP => dTMP. 5,10-Methylenetetrahydrofolate + dUMP + NADPH + H+ <=> Tetrahydrofolate + dTMP + NADP+ (R06613, EC 2.1.1.148). Catalysed by thymidylate synthase (FAD): DSY0449.
5. dTMP => dTDP. ATP + dTMP <=> ADP + dTDP (R02094, EC 2.7.4.9). Catalysed by dTMP kinase: DSY1860.
6. dTDP <=> dTTP. ATP + dTDP <=> ADP + dTTP (R02093, EC 2.7.4.6). Catalysed by nucleoside-diphosphate kinase: DSY0202.

Adenine ribonucleotide degradation, AMP => Urate (module M00958, partly present):
1. AMP => IMP. Reaction R00181. No gene is listed for this step.
2. IMP => Inosine. IMP + H2O <=> Inosine + Orthophosphate (R01126, EC 3.1.3.5). Catalysed by 5'/3'-nucleotidase: DSY1823.
3. From the substrate of step 1: AMP => Adenosine. AMP + H2O <=> Adenosine + Orthophosphate (R00183, EC 3.1.3.5). Catalysed by 5'/3'-nucleotidase: DSY1823.
4. Adenosine => Inosine. Adenosine + H2O <=> Inosine + Ammonia (R01560, EC 3.5.4.4). Catalysed by purine-nucleoside/S-methyl-5'-thioadenosine phosphorylase / adenosine deaminase: DSY2892.
5. Inosine <=> Hypoxanthine. Inosine + Orthophosphate <=> Hypoxanthine + alpha-D-Ribose 1-phosphate (R01863, EC 2.4.2.1). Catalysed by purine-nucleoside phosphorylase: DSY2310; purine-nucleoside/S-methyl-5'-thioadenosine phosphorylase / adenosine deaminase: DSY2892.
6. Hypoxanthine => Xanthine. Hypoxanthine + NAD+ + H2O <=> Xanthine + NADH + H+ (R01768, EC 1.17.1.4). Catalysed by xanthine dehydrogenase molybdenum-binding subunit: DSY0865.
7. Xanthine => Urate. Xanthine + NAD+ + H2O <=> Urate + NADH + H+ (R02103, EC 1.17.1.4). Catalysed by xanthine dehydrogenase molybdenum-binding subunit: DSY0865.

Guanine ribonucleotide degradation, GMP => Urate (module M00959, partly present):
1. GMP => Guanosine. GMP + H2O <=> Guanosine + Orthophosphate (R01227, EC 3.1.3.5). Catalysed by 5'/3'-nucleotidase: DSY1823.
2. Guanosine <=> Guanine. Guanosine + Orthophosphate <=> Guanine + alpha-D-Ribose 1-phosphate (R02147, EC 2.4.2.1). Catalysed by purine-nucleoside phosphorylase: DSY2310; purine-nucleoside/S-methyl-5'-thioadenosine phosphorylase / adenosine deaminase: DSY2892.
3. Guanine => Xanthine. Reaction R01676. No gene is listed for this step.
4. Xanthine => Urate. Reaction R02103 (DSY0865), as in step 7 of module M00958.

Further reactions:
Adenine <=> AMP. AMP + Diphosphate <=> Adenine + 5-Phospho-alpha-D-ribose 1-diphosphate (R00190, EC 2.4.2.7). Catalysed by adenine phosphoribosyltransferase: DSY2452.
Adenine => Hypoxanthine. Adenine + H2O <=> Hypoxanthine + Ammonia (R01244, EC 3.5.4.2). Catalysed by adenine deaminase: DSY3665.
Hypoxanthine => IMP. IMP + Diphosphate <=> Hypoxanthine + 5-Phospho-alpha-D-ribose 1-diphosphate (R01132, EC 2.4.2.8). Catalysed by hypoxanthine phosphoribosyltransferase: DSY3939.
dGTP => Deoxyguanosine. dGTP + H2O <=> Deoxyguanosine + Triphosphate (R01856, EC 3.1.5.1). Catalysed by dGTPase: DSY3050, DSY3289.
dGMP => Deoxyguanosine. dGMP + H2O <=> Deoxyguanosine + Orthophosphate (R01968, EC 3.1.3.5). Catalysed by 5'/3'-nucleotidase: DSY1823.
Deoxyguanosine <=> Guanine. Deoxyguanosine + Orthophosphate <=> Guanine + 2-Deoxy-D-ribose 1-phosphate (R01969, EC 2.4.2.1). Catalysed by purine-nucleoside phosphorylase: DSY2310.
Guanine => GMP. GMP + Diphosphate <=> Guanine + 5-Phospho-alpha-D-ribose 1-diphosphate (R01229, EC 2.4.2.8). Catalysed by hypoxanthine phosphoribosyltransferase: DSY3939.
dGMP <=> dGDP. ATP + dGMP <=> ADP + dGDP (R02090, EC 2.7.4.8). Catalysed by guanylate kinase: DSY2729.
Uracil => UMP. UMP + Diphosphate <=> Uracil + 5-Phospho-alpha-D-ribose 1-diphosphate (R00966, EC 2.4.2.9). Catalysed by uracil phosphoribosyltransferase: DSY4926; pyrimidine operon attenuation protein / uracil phosphoribosyltransferase: DSY2863.
UMP => Uridine. UMP + H2O <=> Uridine + Orthophosphate (R00963, EC 3.1.3.5). Catalysed by 5'/3'-nucleotidase: DSY1823.
Uridine => UMP. ATP + Uridine <=> ADP + UMP (R00964, EC 2.7.1.48). Catalysed by uridine kinase: DSY1895.
Uridine => UMP. GTP + Uridine <=> GDP + UMP (R00968, EC 2.7.1.48). Catalysed by uridine kinase: DSY1895.
Uridine <=> Uracil. Uridine + Orthophosphate <=> Uracil + alpha-D-Ribose 1-phosphate (R01876, EC 2.4.2.2). Catalysed by pyrimidine-nucleoside phosphorylase: DSY2309.
CMP => Cytidine. CMP + H2O <=> Cytidine + Orthophosphate (R00511, EC 3.1.3.5). Catalysed by 5'/3'-nucleotidase: DSY1823.
Cytidine => CMP. ATP + Cytidine <=> ADP + CMP (R00513, EC 2.7.1.48). Catalysed by uridine kinase: DSY1895.
CMP <=> CDP. ATP + CMP <=> ADP + CDP (R00512, EC 2.7.4.25). Catalysed by CMP/dCMP kinase: DSY2257.
Cytidine => CMP. GTP + Cytidine <=> GDP + CMP (R00517, EC 2.7.1.48). Catalysed by uridine kinase: DSY1895.
Cytidine => Uridine. Cytidine + H2O <=> Uridine + Ammonia (R01878, EC 3.5.4.5). Catalysed by cytidine deaminase: DSY3106.
Cytidine <=> Cytosine. Cytidine + Orthophosphate <=> Cytosine + alpha-D-Ribose 1-phosphate (R02296, EC 2.4.2.2). Catalysed by pyrimidine-nucleoside phosphorylase: DSY2309.
dCMP => dUMP. dCMP + H2O <=> dUMP + Ammonia (R01663, EC 3.5.4.12). Catalysed by dCMP deaminase: DSY4925.
dUMP => dUDP. ATP + dUMP <=> ADP + dUDP (R02098, EC 2.7.4.9). Catalysed by dTMP kinase: DSY1860.
dUMP => Deoxyuridine. dUMP + H2O <=> Deoxyuridine + Orthophosphate (R02102, EC 3.1.3.5). Catalysed by 5'/3'-nucleotidase: DSY1823.
dCMP => Deoxycytidine. dCMP + H2O <=> Deoxycytidine + Orthophosphate (R01664, EC 3.1.3.5). Catalysed by 5'/3'-nucleotidase: DSY1823.
dCMP <=> dCDP. ATP + dCMP <=> ADP + dCDP (R01665, EC 2.7.4.25). Catalysed by CMP/dCMP kinase: DSY2257.
Deoxycytidine => Deoxyuridine. Deoxycytidine + H2O <=> Deoxyuridine + Ammonia (R02485, EC 3.5.4.5). Catalysed by cytidine deaminase: DSY3106.
dTMP => Thymidine. dTMP + H2O <=> Thymidine + Orthophosphate (R01569, EC 3.1.3.5). Catalysed by 5'/3'-nucleotidase: DSY1823.
Thymidine <=> Thymine. Thymidine + Orthophosphate <=> Thymine + 2-Deoxy-D-ribose 1-phosphate (R01570, EC 2.4.2.2). Catalysed by pyrimidine-nucleoside phosphorylase: DSY2309.
dTTP => dTMP. dTTP + H2O <=> dTMP + Diphosphate (R11323, EC 3.6.1.-). Catalysed by nucleoside triphosphate pyrophosphatase: DSY3181.
Adenosine <=> Adenine. Adenosine + Orthophosphate <=> Adenine + alpha-D-Ribose 1-phosphate (R01561, EC 2.4.2.1). Catalysed by purine-nucleoside phosphorylase: DSY2310; purine-nucleoside/S-methyl-5'-thioadenosine phosphorylase / adenosine deaminase: DSY2892.
Xanthine => Xanthosine 5'-phosphate. Xanthosine 5'-phosphate + Diphosphate <=> Xanthine + 5-Phospho-alpha-D-ribose 1-diphosphate (R02142, EC 2.4.2.8). Catalysed by hypoxanthine phosphoribosyltransferase: DSY3939.
Xanthosine 5'-phosphate => Xanthosine. Xanthosine 5'-phosphate + H2O <=> Xanthosine + Orthophosphate (R02719, EC 3.1.3.5). Catalysed by 5'/3'-nucleotidase: DSY1823.
Xanthosine <=> Xanthine. Xanthosine + Orthophosphate <=> Xanthine + alpha-D-Ribose 1-phosphate (R02297, EC 2.4.2.1). Catalysed by purine-nucleoside phosphorylase: DSY2310.
ATP => ADP. ATP + H2O <=> ADP + Orthophosphate (R00086, EC 3.6.1.15). Catalysed by nucleoside-triphosphatase: DSY3088.
ATP => dATP. ATP + Formate <=> dATP + CO2 + H2O (R11634, EC 1.1.98.6). Catalysed by ribonucleoside-triphosphate reductase (formate): DSY0397.
GTP => dGTP. GTP + Formate <=> dGTP + CO2 + H2O (R11633, EC 1.1.98.6). Catalysed by ribonucleoside-triphosphate reductase (formate): DSY0397.
UTP => UMP. UTP + H2O <=> UMP + Diphosphate (R00662, EC 3.6.1.-). Catalysed by nucleoside triphosphate pyrophosphatase: DSY3181.
UTP => dUTP. UTP + Formate <=> dUTP + CO2 + H2O (R11635, EC 1.1.98.6). Catalysed by ribonucleoside-triphosphate reductase (formate): DSY0397.
CTP => CMP. CTP + H2O <=> CMP + Diphosphate (R00515, EC 3.6.1.-). Catalysed by nucleoside triphosphate pyrophosphatase: DSY3181.
CTP => dCTP. CTP + Formate <=> dCTP + CO2 + H2O (R11636, EC 1.1.98.6). Catalysed by ribonucleoside-triphosphate reductase (formate): DSY0397.
XTP => Xanthosine 5'-phosphate. XTP + H2O <=> Xanthosine 5'-phosphate + Diphosphate (R02720, EC 3.6.1.66). Catalysed by XTP/dITP diphosphohydrolase: DSY3221.
dIDP <=> dITP. ATP + dIDP <=> ADP + dITP (R03530, EC 2.7.4.6). Catalysed by nucleoside-diphosphate kinase: DSY0202.
dITP => 2'-Deoxyinosine 5'-phosphate. dITP + H2O <=> 2'-Deoxyinosine 5'-phosphate + Diphosphate (R03531, EC 3.6.1.66). Catalysed by XTP/dITP diphosphohydrolase: DSY3221.
2'-Deoxyinosine 5'-phosphate => Deoxyinosine. 2'-Deoxyinosine 5'-phosphate + H2O <=> Deoxyinosine + Orthophosphate (R12958, EC 3.1.3.5). Catalysed by 5'/3'-nucleotidase: DSY1823.
Deoxyinosine <=> Hypoxanthine. Deoxyinosine + Orthophosphate <=> Hypoxanthine + 2-Deoxy-D-ribose 1-phosphate (R02748, EC 2.4.2.1). Catalysed by purine-nucleoside phosphorylase: DSY2310.
IDP <=> ITP. ATP + IDP <=> ADP + ITP (R00722, EC 2.7.4.6). Catalysed by nucleoside-diphosphate kinase: DSY0202.
dAMP <=> dADP. ATP + dAMP <=> ADP + dADP (R01547, EC 2.7.4.3). Catalysed by adenylate kinase: DSY0492.
dAMP => Deoxyadenosine. dAMP + H2O <=> Deoxyadenosine + Orthophosphate (R02088, EC 3.1.3.5). Catalysed by 5'/3'-nucleotidase: DSY1823.
Deoxyadenosine <=> Adenine. Deoxyadenosine + Orthophosphate <=> Adenine + 2-Deoxy-D-ribose 1-phosphate (R02557, EC 2.4.2.1). Catalysed by purine-nucleoside phosphorylase: DSY2310.

Modules complete in this genome:
Adenine ribonucleotide biosynthesis, IMP => ADP,ATP (M00049)
Guanine ribonucleotide biosynthesis, IMP => GDP,GTP (M00050)
Pyrimidine ribonucleotide biosynthesis, UMP => UDP/UTP,CDP/CTP (M00052)
